ZS_bin_23_pep (JianfengLiu1/Biohydrogen_GEMs_iMeta): genome-scale metabolic model of an organism or community that the file does not name
File ZS_bin_23_pep.xml in the GitHub repository JianfengLiu1/Biohydrogen_GEMs_iMeta.

The model has 937 reactions, 694 metabolites and 299 genes. Metabolites by compartment: cytosol 511, extracellular space 132, periplasm 51.
The model file names no subsystems; reactions are grouped by the subsystem or pathway that their identifiers have in BiGG, VMH, KEGG or MetaCyc, so a group may be only a fragment of its pathway.

Subsystems (reactions, genes):
- Exchange and demand reactions: 133, 0
- Transport: 66, 35
- Cofactor and Prosthetic Group Biosynthesis: 61, 26
- Nucleotide Salvage Pathway: 58, 21
- Alternate Carbon Metabolism: 57, 47
- Cell Envelope Biosynthesis: 29, 14
- Transport, Inner Membrane: 25, 9
- Transport, extracellular: 25, 8
- Valine, leucine, and isoleucine metabolism: 21, 13
- Purine and Pyrimidine Biosynthesis: 20, 15
- Tyrosine, Tryptophan, and Phenylalanine Metabolism: 19, 12
- Glycolysis / Gluconeogenesis: 19, 17
- Pyrimidine metabolism: 17, 3
- Transport, Outer Membrane Porin: 16, 0
- Glycerophospholipid metabolism: 15, 3
- Threonine and Lysine Metabolism: 14, 8
- Pyruvate metabolism: 13, 12
- Arginine and proline metabolism: 13, 10
- Reactions with no subsystem: 12, 7
- Methionine Metabolism: 12, 7
- Nucleotide Metabolism: 12, 2
- Pentose phosphate pathway: 12, 12
- Amino acids and related molecules: 10, 4
- ATP-driven transport: 10, 6
- Citric Acid Cycle: 9, 6
- Inorganic Ion Transport and Metabolism: 9, 1
- Folate Metabolism: 9, 5
- Glycine and Serine Metabolism: 9, 8
- Cysteine Metabolism: 7, 7
- Cofactor and Prosthetic Group Metabolism: 7, 3
- Amino Acid Metabolism: 7, 4
- Fatty Acid Metabolism: 7, 0
- Transport, Outer Membrane: 7, 0
- Histidine metabolism: 7, 1
- Oxidative Phosphorylation: 6, 4
- Metabolite Repair: 6, 1
- Central Metabolism: 5, 3
- Aromatic Compound degradation: 5, 0
- Starch and sucrose metabolism: 5, 3
- Lipid Metabolism: 5, 2
- Transport of unknown mechanism: 5, 0
- Murein Biosynthesis: 4, 4
- Fatty Acid Degradation: 4, 1
- Vitamins and Cofactor Biosynthesis: 4, 0
- Murein Recycling: 4, 2
- Alanine and Aspartate Metabolism: 4, 3
- Phenylalanine, tyrosine and tryptophan biosynthesis: 4, 2
- Folate biosynthesis: 4, 2
- PHAs Metabolism: 4, 0
- Secondary transporters: 3, 2
- Membrane Lipid Metabolism: 3, 0
- Propanoate metabolism: 3, 2
- Carbohydrates and related molecules: 3, 4
- Nicotinate and nicotinamide metabolism: 3, 2
- Polyprenyl Metabolism: 3, 1
- Fatty acid activation: 3, 1
- Glutamate metabolism: 3, 2
- Stickland Reaction: 3, 1
- Anaplerotic Reactions: 3, 2
- Aminosugar metabolism: 3, 1
- 1 2 Propanediol Catabolism: 2, 1
- Nucleotides: 2, 3
- Sulfur metabolism: 2, 0
- Carbohydrate Metabolism: 2, 2
- Pentose and glucuronate interconversions: 2, 2
- Alternate Carbon and Nitrogen source, D Amino acids Metabolism: 2, 0
- Pyrimidine catabolism: 2, 0
- Inositol Metabolism: 2, 2
- Purine metabolism: 2, 1
- Glucan Metabolism: 2, 1
- Amino acid metabolism: Valine, Leucine and Isoleucine biosynthesis: 2, 1
- Nucleotides and nucleic acids: 2, 1
- Biomass and maintenance functions: 2, 1
- Xylan Metabolism: 2, 1
- Aminosugars metabolism: 1, 0
- IMP Biosynthesis: 1, 1
- Alternate Carbon and Nitrogen source, Nucleotide Metabolism: 1, 0
- ROS Detoxification: 1, 1
- Alternate Carbon and Nitrogen source, Amines and Polyamines Metabolism: 1, 1
- Valine, leucine and isoleucine degradation: 1, 0
- Formaldehyde Metabolism: 1, 0
- Iron uptake and metabolism: 1, 0
- One carbon pool by folate: 1, 1
- Cholesterol metabolism: 1, 1
- Galactose metabolism: 1, 1
- Energy Production and Conversion: 1, 1
- Glyoxylate Metabolism: 1, 1
- Lipids: 1, 0
- Nitrite metabolism: 1, 1
- Butanoate metabolism: 1, 0
- Inorganic polyphosphates metabolism: 1, 0
- Laminarine Metabolism: 1, 1
- Fructose and mannose metabolism: 1, 1
- Terpenoid backbone biosynthesis: 1, 1
- Cofactor and Prosthetic Group Biosynthesis, Terpenoid backbone biosynthesis: 1, 1
- Methylglyoxal Metabolism: 1, 1
- Oxidoreduction of electron transfer metabolites: 1, 2
- NAD Metabolism: 1, 1
- Other: 1, 0
- Vitamin B6 metabolism: 1, 0
- TCA cycle: 1, 1
- Purine metabolism (De novo): 1, 1
- Sulfur Cysteine and methionine metabolism: 1, 0
- Thiamine metabolism: 1, 0
- Nucleotide interconversion: 1, 0
- Cell Wall/Membrane/Envelope Metabolism: 1, 1
- Amino sugar and nucleotide sugar metabolism: 1, 1
- Channel-type facilitator: 1, 1
- Glycerolipid metabolism: 1, 0
- Riboflavin metabolism: 1, 0
- Sulfite metabolism: 1, 0
- Cofactor and Prosthetic Group Biosynthesis, Thiamine Metabolism: 1, 0
- Intracellular demand: 1, 0
- Nitrogen metabolism: 1, 0

Biomass reaction Biomass reaction: 0.000223 10-Formyltetrahydrofolate + 0.513689 L-Alanine + 0.000223 S-Adenosyl-L-methionine + 0.295792 L-Arginine + 0.241055 L-Asparagine + 0.241055 L-Aspartate + 54.1248 ATP + 0.005205 Calcium + 0.005205 Chloride + 0.000576 Coenzyme A + 0.0001 Co2+ + 0.133508 CTP + 0.000709 Copper + 0.09158 L-Cysteine + 0.026166 DATP + 0.027017 DCTP + 0.027017 DGTP + 0.026166 DTTP + 0.000223 Flavin adenine dinucleotide oxidized + 0.006715 Fe2+ + 0.007808 Iron (Fe3+) + 0.26316 L-Glutamine + 0.26316 L-Glutamate + 0.612638 Glycine + 0.215096 GTP + 48.6015 H2O + 0.094738 L-Histidine + 0.290529 L-Isoleucine + 0.195193 Potassium + 0.450531 L-Leucine + 0.343161 L-Lysine + 0.153686 L-Methionine + 0.008675 Magnesium + 0.000223 5,10-Methylenetetrahydrofolate + 0.000691 Manganese + 0.0001 Menaquinol 8 + 0.001831 Nicotinamide adenine dinucleotide + 0.000447 Nicotinamide adenine dinucleotide phosphate + 0.185265 L-Phenylalanine + 0.221055 L-Proline + 0.000223 Pyridoxal 5'-phosphate + 0.000223 Riboflavin C17H20N4O6 + 0.215792 L-Serine + 0.004338 Sulfate + 0.000223 5,6,7,8-Tetrahydrofolate + 0.000223 Thiamine diphosphate + 0.253687 L-Threonine + 0.056843 L-Tryptophan + 0.137896 L-Tyrosine + 0.1 Undecaprenyl-diphospho-N-acetylmuramoyl-(N-acetylglucosamine)-L-ala-D-glu-meso-2,6-diaminopimeloyl-D-ala-D-ala + 0.144104 UTP + 0.423162 L-Valine + 0.000341 Zinc => 53.95 ADP + 53.95 H+ + 53.9457 Phosphate + 0.773903 Diphosphate